Arginine and proline metabolism in Treponema pallidum subsp. pallidum DAL-1
Subsystem of Path2Models BMID000000141202, a genome-scale metabolic model of Treponema pallidum subsp. pallidum DAL-1. It holds 11 reactions and 8 genes.
The model assigns no subsystems; reactions are grouped by the KEGG pathway of their KEGG reaction, so a group may be only a fragment of its pathway. Arrows are two-way because the pipeline did not curate directions.

- 2 H(+) + (S)-1-pyrroline-5-carboxylate + NADPH ⇌ L-proline + NADP(+) in the intracellular. L-Proline:NADP+ 5-oxidoreductase (EC 1.5.1.2), encoded by TPADAL_0797. KEGG R01251.
- H(+) + H(+) + NADPH + 1-pyrroline-3-hydroxy-5-carboxylate ⇌ NADP(+) + trans-4-hydroxy-L-proline zwitterion in the intracellular. trans-4-Hydroxy-L-proline:NADP+ 5-oxidoreductase (EC 1.5.1.12, 1.5.1.2), encoded by TPADAL_0797. KEGG R03293.
- H(+) + H(+) + NADH(2-) + 1-pyrroline-3-hydroxy-5-carboxylate ⇌ NAD(+) + trans-4-hydroxy-L-proline zwitterion in the intracellular. trans-4-Hydroxy-L-proline:NAD+ 5-oxidoreductase (EC 1.5.1.12, 1.5.1.2), encoded by TPADAL_0797. KEGG R03291.
- H(+) + FADH2 + 1-pyrroline-3-hydroxy-5-carboxylate ⇌ trans-4-hydroxy-L-proline zwitterion + FAD in the intracellular. trans-4-Hydroxy-L-proline:(acceptor) oxidoreductase (EC 1.5.-.-, 1.5.1.12, 1.5.99.8), encoded by TPADAL_0797. KEGG R03295.
- H(+) + H(+) + NADH(2-) + (S)-1-pyrroline-5-carboxylate ⇌ L-proline + NAD(+) in the intracellular. L-Proline:NAD+ 5-oxidoreductase (EC 1.5.1.2, 1.5.99.8), encoded by TPADAL_0797. KEGG R01248.
- H2O + NAD(+) + L-glutamate ⇌ H(+) + NADH(2-) + NH4(+) + 2-oxoglutarate in the intracellular. L-glutamate:NAD+ oxidoreductase (deaminating) (EC 1.4.1.2, 1.4.1.3, 1.4.1.4), encoded by TPADAL_0735. KEGG R00243.
- H2O + NADP(+) + L-glutamate ⇌ H(+) + NH4(+) + 2-oxoglutarate + NADPH in the intracellular. L-Glutamate:NADP+ oxidoreductase (deaminating) (EC 1.4.1.13, 1.4.1.2, 1.4.1.3, 1.4.1.4), encoded by TPADAL_0735. KEGG R00248.
- H(+) + AH2 + (S)-1-pyrroline-5-carboxylate ⇌ L-proline + an oxidized electron acceptor in the intracellular. L-proline:(acceptor) oxidoreductase (EC 1.5.99.8), encoded by TPADAL_0797. KEGG R01253.
- H(+) + L-gamma-glutamyl phosphate(2-) + NADPH ⇌ L-glutamic 5-semialdehyde zwitterion + NADP(+) + phosphate in the intracellular. L-glutamate-5-semialdehyde:NADP+ 5-oxidoreductase (phosphorylating) (EC 1.2.1.41), encoded by TPADAL_0350. KEGG R03313.
- pyruvate + glyoxylate ⇌ D-4-hydroxy-2-oxoglutarate in the intracellular. D-4-Hydroxy-2-oxoglutarate glyoxylate-lyase (EC 4.1.1.3, 4.1.2.14, 4.1.3.16), encoded by TPADAL_0055 or TPADAL_0056 or TPADAL_0057 or TPADAL_0568. KEGG R00471.
- ATP + L-glutamate ⇌ L-gamma-glutamyl phosphate(2-) + ADP in the intracellular. ATP:L-glutamate 5-phosphotransferase (EC 2.7.2.11), encoded by TPADAL_0351. KEGG R00239.